Pathway: Lipopolysaccharide biosynthesis - Cronobacter sakazakii ATCC BAA-894
KEGG pathway esa00540
Organism: Cronobacter sakazakii ATCC BAA-894 (Prokaryotes > Bacteria > Enterobacteria > Cronobacter)
The steps and any description are KEGG's general ones. This genome's genes are matched to them by orthology.
Class: Metabolism > Glycan biosynthesis and metabolism

[KDO2-lipid A biosynthesis, Raetz pathway, LpxL-LpxM type (module M00060, complete in this genome)]
(1) UDP-N-acetyl-alpha-D-glucosamine => UDP-3-O-(3-hydroxytetradecanoyl)-N-acetylglucosamine. (3R)-3-Hydroxytetradecanoyl-[acyl-carrier protein] + UDP-N-acetyl-alpha-D-glucosamine <=> Acyl-carrier protein + UDP-3-O-(3-hydroxytetradecanoyl)-N-acetylglucosamine (R04567, EC 2.3.1.129). Catalysed by UDP-N-acetylglucosamine acyltransferase: ESA_03160.
(2) UDP-3-O-(3-hydroxytetradecanoyl)-N-acetylglucosamine => UDP-3-O-(3-hydroxytetradecanoyl)-D-glucosamine. UDP-3-O-(3-hydroxytetradecanoyl)-N-acetylglucosamine + H2O <=> UDP-3-O-(3-hydroxytetradecanoyl)-D-glucosamine + Acetate (R04587, EC 3.5.1.108). Catalysed by UDP-3-O-[3-hydroxymyristoyl] N-acetylglucosamine deacetylase: ESA_03242.
(3) UDP-3-O-(3-hydroxytetradecanoyl)-D-glucosamine => UDP-2,3-bis(3-hydroxytetradecanoyl)glucosamine. UDP-3-O-(3-hydroxytetradecanoyl)-D-glucosamine + (3R)-3-Hydroxytetradecanoyl-[acyl-carrier protein] <=> UDP-2,3-bis(3-hydroxytetradecanoyl)glucosamine + Acyl-carrier protein (R04550, EC 2.3.1.191). Catalysed by UDP-3-O-[3-hydroxymyristoyl] glucosamine N-acyltransferase: ESA_03163.
(4) UDP-2,3-bis(3-hydroxytetradecanoyl)glucosamine => Lipid X. UDP-2,3-bis(3-hydroxytetradecanoyl)glucosamine + H2O <=> UMP + Lipid X (R04549, EC 3.6.1.54). Catalysed by UDP-2,3-diacylglucosamine hydrolase: ESA_02762.
(5) UDP-2,3-bis(3-hydroxytetradecanoyl)glucosamine + Lipid X => Lipid A disaccharide. UDP-2,3-bis(3-hydroxytetradecanoyl)glucosamine + Lipid X <=> UDP + Lipid A disaccharide (R04606, EC 2.4.1.182). Catalysed by lipid-A-disaccharide synthase: ESA_03159.
(6) Lipid A disaccharide => 2,3,2'3'-Tetrakis(3-hydroxytetradecanoyl)-D-glucosaminyl-1,6-beta-D-glucosamine 1,4'-bisphosphate. ATP + Lipid A disaccharide <=> ADP + 2,3,2'3'-Tetrakis(3-hydroxytetradecanoyl)-D-glucosaminyl-1,6-beta-D-glucosamine 1,4'-bisphosphate (R04657, EC 2.7.1.130). Catalysed by tetraacyldisaccharide 4'-kinase: ESA_02429.
(7) 2,3,2'3'-Tetrakis(3-hydroxytetradecanoyl)-D-glucosaminyl-1,6-beta-D-glucosamine 1,4'-bisphosphate => 3-Deoxy-D-manno-octulosonyl-lipid IV(A). 2,3,2'3'-Tetrakis(3-hydroxytetradecanoyl)-D-glucosaminyl-1,6-beta-D-glucosamine 1,4'-bisphosphate + CMP-3-deoxy-D-manno-octulosonate <=> 3-Deoxy-D-manno-octulosonyl-lipid IV(A) + CMP (R04658, EC 2.4.99.12). Catalysed by 3-deoxy-D-manno-octulosonic-acid transferase: ESA_04099.
(8) 3-Deoxy-D-manno-octulosonyl-lipid IV(A) => KDO2-lipid IVA. 3-Deoxy-D-manno-octulosonyl-lipid IV(A) + CMP-3-deoxy-D-manno-octulosonate <=> KDO2-lipid IVA + CMP (R05074, EC 2.4.99.13). Catalysed by 3-deoxy-D-manno-octulosonic-acid transferase: ESA_04099.
(9) KDO2-lipid IVA => Lauroyl-KDO2-lipid IV(A). Dodecanoyl-[acyl-carrier protein] + KDO2-lipid IVA <=> Lauroyl-KDO2-lipid IV(A) + Acyl-carrier protein (R05146, EC 2.3.1.241). Catalysed by Kdo2-lipid IVA lauroyltransferase/acyltransferase: ESA_02293.
(10) Lauroyl-KDO2-lipid IV(A) => KDO2-lipid A. Tetradecanoyl-[acp] + Lauroyl-KDO2-lipid IV(A) <=> KDO2-lipid A + Acyl-carrier protein (R05075, EC 2.3.1.243). Catalysed by lauroyl-Kdo2-lipid IVA myristoyltransferase: ESA_01386.

[Further reactions]
- 1-Dephospho-KDO2-lipid A => 1-PEtN-KDO2-lipid A. Phosphatidylethanolamine + 1-Dephospho-KDO2-lipid A <=> Diacylglycerol + 1-PEtN-KDO2-lipid A (R12202, EC 2.7.8.43). Catalysed by lipid A ethanolaminephosphotransferase: ESA_02008.
- Lipid IIA => Lipid IIB. Palmitoylphosphatidylcholine + Lipid IIA <=> 2-Acyl-sn-glycero-3-phosphocholine + Lipid IIB (R12206, EC 2.3.1.251). Catalysed by lipid IVA palmitoyltransferase: ESA_02705.
- 2,3,2'3'-Tetrakis(3-hydroxytetradecanoyl)-D-glucosaminyl-1,6-beta-D-glucosamine 1,4'-bisphosphate => Lipid IVB. Palmitoylphosphatidylcholine + 2,3,2'3'-Tetrakis(3-hydroxytetradecanoyl)-D-glucosaminyl-1,6-beta-D-glucosamine 1,4'-bisphosphate <=> 2-Acyl-sn-glycero-3-phosphocholine + Lipid IVB (R12187, EC 2.3.1.251). Catalysed by lipid IVA palmitoyltransferase: ESA_02705.
- Deacyl-lipid IVA => Deacyl-lipid IVB. Palmitoylphosphatidylcholine + Deacyl-lipid IVA <=> 2-Acyl-sn-glycero-3-phosphocholine + Deacyl-lipid IVB (R12200, EC 2.3.1.251). Catalysed by lipid IVA palmitoyltransferase: ESA_02705.
- KDO2-lipid IVA => (9Z)-Hexadec-9-enoyl-KDO2-lipid IV(A). Hexadecenoyl-[acyl-carrier protein] + KDO2-lipid IVA <=> (9Z)-Hexadec-9-enoyl-KDO2-lipid IV(A) + Acyl-carrier protein (R10906, EC 2.3.1.242). Catalysed by KDO2-lipid IV(A) palmitoleoyltransferase: ESA_02951.
- (9Z)-Hexadec-9-enoyl-KDO2-lipid IV(A) => Palmitoleoyl-myristoyl-KDO2-lipid A. Tetradecanoyl-[acp] + (9Z)-Hexadec-9-enoyl-KDO2-lipid IV(A) <=> Palmitoleoyl-myristoyl-KDO2-lipid A + Acyl-carrier protein (R12197, EC 2.3.1.243). Catalysed by lauroyl-Kdo2-lipid IVA myristoyltransferase: ESA_01386.
- KDO2-lipid A => KDO2-lipid A 1-diphosphate. di-trans,poly-cis-Undecaprenyl diphosphate + KDO2-lipid A <=> di-trans,poly-cis-Undecaprenyl phosphate + KDO2-lipid A 1-diphosphate (R11186, EC 2.7.4.29). Catalysed by Kdo2-lipid A phosphotransferase: ESA_01063.
- KDO2-lipid A => PEtN-KDO2-lipid A. Phosphatidylethanolamine + KDO2-lipid A <=> 1,2-Diacyl-sn-glycerol + PEtN-KDO2-lipid A (R11204, EC 2.7.8.42). Catalysed by KDO II ethanolaminephosphotransferase: ESA_04188.
- KDO2-lipid A => KDO2-lipid A 1-(2-aminoethyl diphosphate). Phosphatidylethanolamine + KDO2-lipid A <=> Diacylglycerol + KDO2-lipid A 1-(2-aminoethyl diphosphate) (R11555, EC 2.7.8.43). Catalysed by lipid A ethanolaminephosphotransferase: ESA_02008.
- KDO2-lipid A 1-(2-aminoethyl diphosphate) => KDO2-lipid A 1,4'-bis(2-aminoethyl diphosphate). Phosphatidylethanolamine + KDO2-lipid A 1-(2-aminoethyl diphosphate) <=> Diacylglycerol + KDO2-lipid A 1,4'-bis(2-aminoethyl diphosphate) (R11557, EC 2.7.8.43). Catalysed by lipid A ethanolaminephosphotransferase: ESA_02008.
- KDO2-lipid A => C16-KDO2-lipid A. Palmitoylphosphatidylcholine + KDO2-lipid A <=> 2-Acyl-sn-glycero-3-phosphocholine + C16-KDO2-lipid A (R12211, EC 2.3.1.251). Catalysed by lipid IVA palmitoyltransferase: ESA_02705.
- D-Arabinose 5-phosphate => 3-Deoxy-D-manno-octulosonate 8-phosphate. 3-Deoxy-D-manno-octulosonate 8-phosphate + Orthophosphate <=> Phosphoenolpyruvate + D-Arabinose 5-phosphate + H2O (R03254, EC 2.5.1.55). Catalysed by 2-dehydro-3-deoxyphosphooctonate aldolase (KDO 8-P synthase): ESA_01502.
- 3-Deoxy-D-manno-octulosonate 8-phosphate => 3-Deoxy-D-manno-octulosonate. 3-Deoxy-D-manno-octulosonate 8-phosphate + H2O <=> 3-Deoxy-D-manno-octulosonate + Orthophosphate (R03350, EC 3.1.3.45). Catalysed by 3-deoxy-D-manno-octulosonate 8-phosphate phosphatase (KDO 8-P phosphatase): ESA_03591.
- 3-Deoxy-D-manno-octulosonate => CMP-3-deoxy-D-manno-octulosonate. CTP + 3-Deoxy-D-manno-octulosonate <=> Diphosphate + CMP-3-deoxy-D-manno-octulosonate (R03351, EC 2.7.7.38). Catalysed by 3-deoxy-manno-octulosonate cytidylyltransferase (CMP-KDO synthetase): ESA_02426.
- Sedoheptulose 7-phosphate <=> D-glycero-beta-D-manno-Heptose 7-phosphate (R05645, EC 5.3.1.28). Catalysed by D-sedoheptulose 7-phosphate isomerase: ESA_03120.
- D-glycero-beta-D-manno-Heptose 7-phosphate => D-glycero-beta-D-manno-Heptose 1,7-bisphosphate. ATP + D-glycero-beta-D-manno-Heptose 7-phosphate <=> ADP + D-glycero-beta-D-manno-Heptose 1,7-bisphosphate (R05646, EC 2.7.1.167). Catalysed by D-beta-D-heptose 7-phosphate kinase / D-beta-D-heptose 1-phosphate adenosyltransferase: ESA_00366.
- D-glycero-beta-D-manno-Heptose 1,7-bisphosphate => D-glycero-beta-D-manno-Heptose 1-phosphate. D-glycero-beta-D-manno-Heptose 1,7-bisphosphate + H2O <=> D-glycero-beta-D-manno-Heptose 1-phosphate + Orthophosphate (R05647, EC 3.1.3.82). Catalysed by D-glycero-D-manno-heptose 1,7-bisphosphate phosphatase: ESA_03138.
- D-glycero-beta-D-manno-Heptose 1-phosphate => ADP-D-glycero-beta-D-manno-heptose. ATP + D-glycero-beta-D-manno-Heptose 1-phosphate <=> Diphosphate + ADP-D-glycero-beta-D-manno-heptose (R05644, EC 2.7.7.70). Catalysed by D-beta-D-heptose 7-phosphate kinase / D-beta-D-heptose 1-phosphate adenosyltransferase: ESA_00366.
- ADP-D-glycero-beta-D-manno-heptose <=> ADP-L-glycero-beta-D-manno-heptose (R05176, EC 5.1.3.20). Catalysed by ADP-L-glycero-D-manno-heptose 6-epimerase: ESA_04109.
- Sedoheptulose 7-phosphate <=> D-glycero-alpha-D-manno-Heptose 7-phosphate (R09769, EC 5.3.1.28). Catalysed by D-sedoheptulose 7-phosphate isomerase: ESA_03120.
- D-glycero-alpha-D-manno-Heptose 1,7-bisphosphate => D-glycero-alpha-D-manno-Heptose 1-phosphate. D-glycero-alpha-D-manno-Heptose 1,7-bisphosphate + H2O <=> D-glycero-alpha-D-manno-Heptose 1-phosphate + Orthophosphate (R09771, EC 3.1.3.83). Catalysed by D-glycero-D-manno-heptose 1,7-bisphosphate phosphatase: ESA_03138.
- Octadecanoyl-[acyl-carrier protein] + H. pylori KDO2-lipid IVA <=> Stearoyl-KDO2-lipid IVA + Acyl-carrier protein (R12193, EC 2.3.1.-). Catalysed by Kdo2-lipid IVA lauroyltransferase/acyltransferase: ESA_02293.
- D-Arabinose 5-phosphate <=> D-Ribulose 5-phosphate (R01530, EC 5.3.1.13). Catalysed by arabinose-5-phosphate isomerase: ESA_03590.
- 3-Deoxy-D-manno-octulosonyl-lipid IV(A) + CMP-3-deoxy-D-manno-octulosonate <=> Di[3-deoxy-D-manno-octulosonyl]-lipid IV(A) + CMP (R06285, EC 2.4.99.13). Catalysed by 3-deoxy-D-manno-octulosonic-acid transferase: ESA_04099.

[Other genes on the map]
- ESA_04107: hypothetical protein [K02841; EC 2.4.99.23]
- ESA_04108: hypothetical protein [K02843; EC 2.4.99.24]
- ESA_04106: hypothetical protein [K02849; EC 2.4.99.25]
- ESA_04102: hypothetical protein [K19354; EC 2.4.1.-]
- ESA_04105: hypothetical protein [K02844; EC 2.4.1.-]

[Modules complete in this genome]
- KDO2-lipid A biosynthesis, Raetz pathway, LpxL-LpxM type (M00060)
